(S)-propane-1,2-diol degradation in an organism or community that the file does not name
Subsystem of AC (cumbof/muODE), a genome-scale metabolic model of an organism or community that the file does not name. It holds 23 reactions and 11 genes.

1. ATP:acetate phosphotransferase, EC 2.7.2.1
   ATP + Acetate <=> ADP + Acetylphosphate  (cytosol)
   Genes: CP102254_1_2187

2. Ethanol:NAD+ oxidoreductase, EC 1.1.1.1
   NAD + Ethanol <=> H+ + NADH + Acetaldehyde  (cytosol)
   Genes: CP102254_1_1132 or CP102254_1_1428 or CP102254_1_157 or CP102254_1_2077 or CP102254_1_2366 or CP102254_1_777

3. propanoyl-CoA:phosphate propanoyltransferase, EC 2.3.1.222
   Phosphate + Propionyl-CoA <=> CoA + Propionyl phosphate  (cytosol)
   Genes: CP102254_1_2188

4. ATP:propanoate phosphotransferase, EC 2.7.2.15, 2.7.2.1
   ATP + Propionate <=> ADP + Propionyl phosphate  (cytosol)
   Genes: CP102254_1_2187

5. Glycerol:NAD+ oxidoreductase, EC 1.1.1.1
   NAD + Glycerol <=> H+ + NADH + D-Glyceraldehyde  (cytosol)
   Genes: CP102254_1_1132 or CP102254_1_1428 or CP102254_1_157 or CP102254_1_2077 or CP102254_1_2366 or CP102254_1_2567 or CP102254_1_3108 or CP102254_1_777 or CP102254_1_817

6. ATP:butanoate 1-phosphotransferase, EC 2.7.2.7, 2.7.2.1, 2.7.2.15, 2.7.2.14
   ATP + Butyrate <=> ADP + Butanoylphosphate  (cytosol)

7. Retinol:NAD+ oxidoreductase, EC 1.1.1.1
   NAD + Retinol <=> H+ + NADH + Retinal  (cytosol)
   Genes: CP102254_1_1132 or CP102254_1_1428 or CP102254_1_157 or CP102254_1_2077 or CP102254_1_2366 or CP102254_1_777

8. (R)-Mevalonate:NAD+ oxidoreductase, EC 1.1.1.1
   NADH + Mevaldate => NAD + Mevalonic acid  (cytosol)
   Genes: CP102254_1_1132 or CP102254_1_1428 or CP102254_1_157 or CP102254_1_2077 or CP102254_1_2366 or CP102254_1_777

9. Propane-1,3-diol:NAD+ 1-oxidoreductase, EC 1.1.1.1
   H+ + NADH + Propanal <=> NAD + Optal  (cytosol)
   Genes: CP102254_1_1132 or CP102254_1_1428 or CP102254_1_157 or CP102254_1_2077 or CP102254_1_2366 or CP102254_1_777

10. Phenylethylalcohol:NAD+ oxidoreductase, EC 1.1.1.1
   NAD + 2-phenylethanol <=> H+ + NADH + alpha-Tolualdehyde  (cytosol)
   Genes: CP102254_1_1132 or CP102254_1_1428 or CP102254_1_157 or CP102254_1_2077 or CP102254_1_2366 or CP102254_1_777

11. ATP:branched-chain-fatty-acid 1-phosphotransferase, EC 2.7.2.7, 2.7.2.1, 2.7.2.15, 2.7.2.14
   H+ + ATP + Isobutyrate <=> ADP + 2-Methylpropionyl phosphate  (cytosol)

12. 4-Hydroxyphenylethanol:NAD+ oxidoreductase, EC 1.1.1.1
   NAD + Tyrosol <=> H+ + NADH + 4-Hydroxyphenylacetaldehyde  (cytosol)
   Genes: CP102254_1_1132 or CP102254_1_1428 or CP102254_1_157 or CP102254_1_2077 or CP102254_1_2366 or CP102254_1_777

13. rxn03282, EC 1.1.1.1
   NAD + 5beta-Cholestane-3alpha,7alpha,26-triol <=> H+ + NADH + 3alpha,7alpha-Dihydroxy-5beta-cholestan-26-al  (cytosol)
   Genes: CP102254_1_1132 or CP102254_1_1428 or CP102254_1_157 or CP102254_1_2077 or CP102254_1_2366 or CP102254_1_777

14. 3,4-Dihydroxyphenylethyleneglycol:NAD+ oxidoreductase, EC 1.1.1.1
   NAD + 3,4-Dihydroxyphenylethyleneglycol <=> H+ + NADH + 3,4-Dihydroxymandelaldehyde  (cytosol)
   Genes: CP102254_1_1132 or CP102254_1_1428 or CP102254_1_157 or CP102254_1_2077 or CP102254_1_2366 or CP102254_1_777

15. 3-Methylbutanol:NAD(P) oxidoreductase, EC 1.1.1.1
   NAD + Isoamyl alcohol <=> H+ + NADH + 3-Methylbutanal  (cytosol)
   Genes: CP102254_1_1132 or CP102254_1_1428 or CP102254_1_157 or CP102254_1_2077 or CP102254_1_2366 or CP102254_1_777

16. 1-hydroxymethylnaphthalene:NAD+ oxidoreductase, EC 1.1.1.1
   NAD + 1-Naphthalenemethanol <=> H+ + NADH + 1-Naphthaldehyde  (cytosol)
   Genes: CP102254_1_1132 or CP102254_1_1428 or CP102254_1_157 or CP102254_1_2077 or CP102254_1_2366 or CP102254_1_777

17. (2-naphthyl)methanol:NAD+ oxidoreductase, EC 1.1.1.1
   NAD + (2-Naphthyl)methanol <=> H+ + NADH + 2-Naphthaldehyde  (cytosol)
   Genes: CP102254_1_1132 or CP102254_1_1428 or CP102254_1_157 or CP102254_1_2077 or CP102254_1_2366 or CP102254_1_777

18. Trichloroethanol:NAD+ oxidoreductase, EC 1.1.1.1
   H+ + NADH + Chloral hydrate => H2O + NAD + Trichloroethanol  (cytosol)
   Genes: CP102254_1_1132 or CP102254_1_1428 or CP102254_1_157 or CP102254_1_2077 or CP102254_1_2366 or CP102254_1_777

19. alcophosphamide:NAD+ oxidoreductase, EC 1.1.1.1
   H+ + NADH + Aldophosphamide <=> NAD + Alcophosphamide  (cytosol)
   Genes: CP102254_1_1132 or CP102254_1_1428 or CP102254_1_157 or CP102254_1_2077 or CP102254_1_2366 or CP102254_1_777

20. 2-phenyl-1,3-propanediol monocarbamate:NAD+ oxidoreductase, EC 1.1.1.1
   NAD + 2-Phenyl-1,3-propanediol monocarbamate <=> H+ + NADH + 3-Carbamoyl-2-phenylpropionaldehyde  (cytosol)
   Genes: CP102254_1_1132 or CP102254_1_1428 or CP102254_1_157 or CP102254_1_2077 or CP102254_1_2366 or CP102254_1_777

21. 4-hydroxy-5-phenyltetrahydro-1,3-oxazin-2-one:NAD+ oxidoreductase, EC 1.1.1.1
   NAD + 4-Hydroxy-5-phenyltetrahydro-1,3-oxazin-2-one <=> H+ + NADH + 5-Phenyl-1,3-oxazinane-2,4-dione  (cytosol)
   Genes: CP102254_1_1132 or CP102254_1_1428 or CP102254_1_157 or CP102254_1_2077 or CP102254_1_2366 or CP102254_1_777

22. trans-3-Chloro-2-propene-1-ol:NAD+ oxidoreductase, EC 1.1.1.1
   NAD + trans-3-Chloro-2-propene-1-ol <=> H+ + NADH + 3-Chloroallyl aldehyde  (cytosol)
   Genes: CP102254_1_1132 or CP102254_1_1428 or CP102254_1_157 or CP102254_1_2077 or CP102254_1_2366 or CP102254_1_777

23. cis-3-Chloro-2-propene-1-ol:NAD+ oxidoreductase, EC 1.1.1.1
   NAD + cis-3-Chloro-2-propene-1-ol <=> H+ + NADH + cis-3-Chloroallyl aldehyde  (cytosol)
   Genes: CP102254_1_1132 or CP102254_1_1428 or CP102254_1_157 or CP102254_1_2077 or CP102254_1_2366 or CP102254_1_777